One subsystem of Pseudomonas_aeruginosa_F23197_SEED_model (liaochen1988/Source_code_for_Pseudomonas_Metabolomics_Paper), a genome-scale metabolic model of Pseudomonas aeruginosa: 15 reactions and 18 genes.
The model file names no subsystems; reactions are grouped by the subsystem or pathway that their identifiers have in BiGG, VMH, KEGG or MetaCyc, so a group may be only a fragment of its pathway.

1. (S)-lactaldehyde:NAD+ oxidoreductase, EC 1.2.1.-, 1.2.1.21, 1.2.1.22
   H2O + NAD + L-Lactaldehyde <=> NADH + 2 H+ + L-Lactate  (cytosol_0)
   Genes: fig|287.6611.peg.4228

2. (S)-Lactate:ferricytochrome-c 2-oxidoreductase, EC 1.1.2.3
   2 Cytochrome c3+ + L-Lactate <=> Pyruvate + 2 H+ + 2 Cytochrome c2+  (cytosol_0)
   Genes: fig|287.6611.peg.2764 or fig|287.6611.peg.5267

3. Lactate ferricytochrome c 2 oxidoreductase, EC 1.1.2.4
   2 Cytochrome c3+ + D-Lactate <=> Pyruvate + 2 H+ + 2 Cytochrome c2+  (cytosol_0)
   Genes: fig|287.6611.peg.4338

4. Pyruvaldehyde:NAD+ oxidoreductase, EC 1.2.1.22, 1.2.1.23, 1.2.1.3
   H2O + NAD + 2-Oxopropanal <=> NADH + Pyruvate + 2 H+  (cytosol_0)
   Genes: fig|287.6611.peg.2971 or fig|287.6611.peg.3989

5. ATP:pyruvate,water phosphotransferase, EC 2.7.9.2
   H2O + ATP + Pyruvate => Phosphate + AMP + Phosphoenolpyruvate + 3 H+  (cytosol_0)
   Genes: fig|287.6611.peg.3449

6. phosphate oxaloacetate carboxy lyase adding phosphatephosphoenolpyruvate forming, EC 4.1.1.31
   Phosphate + Oxaloacetate + H+ <=> H2O + CO2 + Phosphoenolpyruvate  (cytosol_0)
   Genes: fig|287.6611.peg.1329

7. Lactate NAD oxidoreductase, EC 1.1.1.28
   NAD + D-Lactate <=> NADH + Pyruvate + H+  (cytosol_0)
   Genes: fig|287.6611.peg.4338 or fig|287.6611.peg.4338

8. Lactaldehyde NAD 2 oxidoreductase, EC 1.2.1.23
   H2O + NAD + D-Lactaldehyde <=> NADH + 2 H+ + D-Lactate  (cytosol_0)
   Genes: fig|287.6611.peg.2971 or fig|287.6611.peg.3989

9. diphosphate acetate phosphotransferase, EC 2.7.2.12
   PPi + Acetate <=> Phosphate + Acetylphosphate  (cytosol_0)
   Genes: fig|287.6611.peg.5689

10. S Lactoylglutathione hydrolase, EC 3.1.2.6
   H2O + (R)-S-Lactoylglutathione => GSH + H+ + D-Lactate  (cytosol_0)
   Genes: fig|287.6611.peg.3400

11. S Lactoylglutathione methylglyoxal lyase isomerizing, EC 4.4.1.5
   (R)-S-Lactoylglutathione <=> GSH + 2-Oxopropanal  (cytosol_0)
   Genes: fig|287.6611.peg.1500 or fig|287.6611.peg.5622 or fig|287.6611.peg.4587

12. acetyl CoA glyoxylate C acetyltransferase thioester hydrolysing carboxymethyl forming, EC 2.3.3.9, 4.1.3.2
   H2O + Acetyl-CoA + Glyoxalate => CoA + H+ + L-Malate  (cytosol_0)
   Genes: fig|287.6611.peg.516

13. (S)-Malate:(acceptor) oxidoreductase, EC 1.1.5.4
   FAD + H+ + L-Malate <=> Oxaloacetate + FADH2  (cytosol_0)
   Genes: fig|287.6611.peg.1554 or fig|287.6611.peg.5131

14. S malate NAD oxidoreductase decarboxylating, EC 1.1.1.38, 1.1.1.39
   NAD + L-Malate => NADH + CO2 + Pyruvate  (cytosol_0)
   Genes: fig|287.6611.peg.1533

15. (S)-Malate:NADP+ oxidoreductase(oxaloacetate-decarboxylating), EC 1.1.1.40
   NADP + L-Malate => NADPH + CO2 + Pyruvate  (cytosol_0)
   Genes: fig|287.6611.peg.5557

Genes: fig|287.6611.peg.1554, fig|287.6611.peg.5131, fig|287.6611.peg.4338, fig|287.6611.peg.2971, fig|287.6611.peg.3989, fig|287.6611.peg.3449, fig|287.6611.peg.1329, fig|287.6611.peg.2764, fig|287.6611.peg.5267, fig|287.6611.peg.4228, fig|287.6611.peg.1533, fig|287.6611.peg.5689, fig|287.6611.peg.5557, fig|287.6611.peg.3400, fig|287.6611.peg.516, fig|287.6611.peg.1500, fig|287.6611.peg.5622, fig|287.6611.peg.4587

Subsystem: Pyruvate metabolism